One subsystem of Lactobacillus lindneri DSM 20690 = JCM 11027 (Tjmoutinho/Lactobacillus), a genome-scale metabolic model of Fructilactobacillus lindneri DSM 20690 = JCM 11027: 6 reactions and 4 genes.
The model file names no subsystems; reactions are grouped by the subsystem or pathway that their identifiers have in BiGG, VMH, KEGG or MetaCyc, so a group may be only a fragment of its pathway.

- Aminoethanol → NH3 + Acetaldehyde in the cytosol. ethanolamine ammonia-lyase (acetaldehyde-forming) (EC 4.3.1.7), encoded by 1122148_._6_._peg_._920.
- NADP + Glycerol-3-phosphate ⇌ NADPH + H+ + Glycerone-phosphate in the cytosol. sn-Glycerol-3-phosphate:NADP+ 2-oxidoreductase (EC 1.1.1.94), encoded by 1122148_._6_._peg_._719 or 1122148_._6_._peg_._719.
- NAD + Glycerol-3-phosphate ⇌ NADH + H+ + Glycerone-phosphate in the cytosol. sn-Glycerol-3-phosphate:NAD+ 2-oxidoreductase (EC 1.1.1.8, 1.1.1.94), encoded by 1122148_._6_._peg_._719 or 1122148_._6_._peg_._719.
- CTP + Phosphoethanolamine ⇌ PPi + CDPethanolamine in the cytosol. CTP:ethanolamine-phosphate cytidylyltransferase (EC 2.7.7.14), encoded by 1122148_._6_._peg_._515.
- ATP + Choline ⇌ ADP + H+ + Phosphocholine in the cytosol. ATP:choline phosphotransferase (EC 2.7.1.32), encoded by 1122148_._6_._peg_._443.
- CTP + Glycerol-3-phosphate → PPi + CDPglycerol in the cytosol. CTP:sn-glycerol-3-phosphate cytidylyltransferase (EC 2.7.7.39), no gene assigned.

Subsystem: Glycerophospholipid metabolism